One subsystem of blankName (saracardoso/Metabolic_Models), a genome-scale metabolic model of Homo sapiens: 38 reactions and 12 genes.

reaction | equation | compartment | EC | gene rule | PMID
MAR03170 | FAD + heneicosanoyl-CoA -> (2E)-heneicosenoyl-CoA + FADH2 | mitochondria | 1.3.8.7, 1.3.8.8, 1.3.8.9, 1.3.99.- | ACADVL or ACADL or ACADM or ACAD9 | -
MAR03171 | (2E)-heneicosenoyl-CoA + H2O -> 3-hydroxyheneicosanoyl-CoA | mitochondria | 4.2.1.17 | HADHA and EHHADH and ECHS1 | -
MAR03172 | 3-hydroxyheneicosanoyl-CoA + NAD+ -> 3-oxoheneicosanoyl-CoA + H+ + NADH | mitochondria | 1.1.1.35, 1.1.1.211 | HSD17B10 and HADHA and HADH | -
MAR03173 | 3-oxoheneicosanoyl-CoA + CoA -> acetyl-CoA + nonadecanoyl-CoA | mitochondria | 2.3.1.16, 1.1.1.211 | HADHA and HADHB and ACAA2 | -
MAR03174 | FAD + nonadecanoyl-CoA -> (2E)-nonadecenoyl-CoA + FADH2 | mitochondria | 1.3.8.7, 1.3.8.8, 1.3.8.9, 1.3.99.- | ACADVL or ACADL or ACADM or ACAD9 | -
MAR03175 | (2E)-nonadecenoyl-CoA + H2O -> 3-hydroxynonadecanoyl-CoA | mitochondria | 4.2.1.17 | HADHA and EHHADH and ECHS1 | -
MAR03176 | 3-hydroxynonadecanoyl-CoA + NAD+ -> 3-oxononadecanoyl-CoA + H+ + NADH | mitochondria | 1.1.1.35, 1.1.1.211 | HSD17B10 and HADHA and HADH | -
MAR03177 | 3-oxononadecanoyl-CoA + CoA -> acetyl-CoA + heptadecanoyl-CoA | mitochondria | 2.3.1.16, 1.1.1.211 | HADHA and HADHB and ACAA2 | -
MAR03178 | FAD + heptadecanoyl-CoA -> (2E)-heptadecenoyl-CoA + FADH2 | mitochondria | 1.3.8.7, 1.3.8.8, 1.3.8.9, 1.3.99.- | ACADVL or ACADL or ACADM or ACAD9 | -
MAR03179 | (2E)-heptadecenoyl-CoA + H2O -> 3-hydroxyheptadecanoyl-CoA | mitochondria | 4.2.1.17 | HADHA and EHHADH and ECHS1 | -
MAR03180 | 3-hydroxyheptadecanoyl-CoA + NAD+ -> 3-oxoheptadecanoyl-CoA + H+ + NADH | mitochondria | 1.1.1.35, 1.1.1.211 | HSD17B10 and HADHA and HADH | -
MAR03181 | 3-oxoheptadecanoyl-CoA + CoA -> acetyl-CoA + pentadecanoyl-CoA | mitochondria | 2.3.1.16, 1.1.1.211 | HADHA and HADHB and ACAA2 | -
MAR03182 | FAD + pentadecanoyl-CoA -> (2E)-pentadecenoyl-CoA + FADH2 | mitochondria | 1.3.8.7, 1.3.8.8, 1.3.8.9, 1.3.99.- | ACADVL or ACADL or ACADM or ACAD9 | -
MAR03183 | (2E)-pentadecenoyl-CoA + H2O -> 3-hydroxypentadecanoyl-CoA | mitochondria | 4.2.1.17 | HADHA and EHHADH and ECHS1 | -
MAR03184 | 3-hydroxypentadecanoyl-CoA + NAD+ -> 3-oxopentadecanoyl-CoA + H+ + NADH | mitochondria | 1.1.1.35, 1.1.1.211 | HSD17B10 and HADHA and HADH | -
MAR03185 | 3-oxopentadecanoyl-CoA + CoA -> acetyl-CoA + tridecanoyl-CoA | mitochondria | 2.3.1.16, 1.1.1.211 | HADHA and HADHB and ACAA2 | -
MAR03186 | FAD + tridecanoyl-CoA -> (2E)-tridecenoyl-CoA + FADH2 | mitochondria | 1.3.8.7, 1.3.8.8, 1.3.8.9, 1.3.99.- | ACADVL or ACADL or ACADM or ACAD9 | -
MAR03187 | (2E)-tridecenoyl-CoA + H2O -> 3-hydroxytridecanoyl-CoA | mitochondria | 4.2.1.17 | HADHA and EHHADH and ECHS1 | -
MAR03188 | 3-hydroxytridecanoyl-CoA + NAD+ -> 3-oxotridecanoyl-CoA + H+ + NADH | mitochondria | 1.1.1.35, 1.1.1.211 | HSD17B10 and HADHA and HADH | -
MAR03189 | 3-oxotridecanoyl-CoA + CoA -> acetyl-CoA + undecanoyl-CoA | mitochondria | 2.3.1.16, 1.1.1.211 | HADHA and HADHB and ACAA2 | -
MAR03190 | FAD + undecanoyl-CoA -> (2E)-undecenoyl-CoA + FADH2 | mitochondria | 1.3.8.7, 1.3.99.- | ACADM or ACAD9 | -
MAR03191 | (2E)-undecenoyl-CoA + H2O -> 3-hydroxyundecanoyl-CoA | mitochondria | 4.2.1.17 | HADHA and EHHADH and ECHS1 | -
MAR03192 | 3-hydroxyundecanoyl-CoA + NAD+ -> 3-oxoundecanoyl-CoA + H+ + NADH | mitochondria | 1.1.1.35, 1.1.1.211 | HSD17B10 and HADHA and HADH | -
MAR03193 | 3-oxoundecanoyl-CoA + CoA -> acetyl-CoA + nonanoyl-CoA | mitochondria | 2.3.1.16, 1.1.1.211 | HADHA and HADHB and ACAA2 | -
MAR03194 | FAD + nonanoyl-CoA -> (2E)-nonenoyl-CoA + FADH2 | mitochondria | 1.3.8.7, 1.3.99.- | ACADM or ACAD9 | -
MAR03195 | (2E)-nonenoyl-CoA + H2O -> 3-hydroxynonanoyl-CoA | mitochondria | 4.2.1.17 | HADHA and EHHADH and ECHS1 | -
MAR03196 | 3-hydroxynonanoyl-CoA + NAD+ -> 3-oxononanoyl-CoA + H+ + NADH | mitochondria | 1.1.1.35, 1.1.1.211 | HSD17B10 and HADHA and HADH | -
MAR03197 | 3-oxononanoyl-CoA + CoA -> acetyl-CoA + heptanoyl-CoA | mitochondria | 2.3.1.16, 1.1.1.211 | HADHA and HADHB and ACAA2 | -
MAR03198 | FAD + heptanoyl-CoA -> (2E)-heptenoyl-CoA + FADH2 | mitochondria | 1.3.8.7, 1.3.99.- | ACADM or ACAD9 | -
MAR03199 | (2E)-heptenoyl-CoA + H2O -> 3-hydroxyheptanoyl-CoA | mitochondria | 4.2.1.17 | HADHA and EHHADH and ECHS1 | -
MAR03200 | 3-hydroxyheptanoyl-CoA + NAD+ -> 3-oxoheptanoyl-CoA + H+ + NADH | mitochondria | 1.1.1.35, 1.1.1.211 | HSD17B10 and HADHA and HADH | -
MAR03201 | 3-oxoheptanoyl-CoA + CoA -> acetyl-CoA + pentanoyl-CoA | mitochondria | 2.3.1.16, 1.1.1.211 | HADHA and HADHB and ACAA2 | -
MAR03202 | FAD + pentanoyl-CoA -> (2E)-pentenoyl-CoA + FADH2 | mitochondria | 1.3.8.5 | ACADSB | -
MAR03203 | (2E)-pentenoyl-CoA + H2O -> 3-hydroxypentanoyl-CoA | mitochondria | 4.2.1.17 | HADHA and EHHADH and ECHS1 | -
MAR03204 | 3-hydroxypentanoyl-CoA + NAD+ -> 3-oxopentanoyl-CoA + H+ + NADH | mitochondria | 1.1.1.35, 1.1.1.211 | HSD17B10 and HADHA and HADH | -
MAR03205 | 3-oxopentanoyl-CoA + CoA -> acetyl-CoA + propanoyl-CoA | mitochondria | 2.3.1.16, 1.1.1.211 | HADHA and HADHB and ACAA2 | -
MAR03396 | (10Z)-heptadecenoyl-CoA + 7 CoA + 6 FAD + 7 H2O + 7 NAD+ -> 7 acetyl-CoA + 6 FADH2 + 7 H+ + 7 NADH + propanoyl-CoA | mitochondria | - | - | -
MAR03397 | 9-heptadecenoyl-CoA + 7 CoA + 6 FAD + 7 H2O + 7 NAD+ -> 7 acetyl-CoA + 6 FADH2 + 7 H+ + 7 NADH + propanoyl-CoA | mitochondria | - | - | -

Subsystem: Beta oxidation of odd-chain fatty acids (mitochondrial)